One subsystem of filtered-Reactions.tbl (DriesClose/Validation-PaRMMoSaHN), a genome-scale metabolic model of an organism or community that the file does not name: 3 reactions and 7 genes.

- MTTL + O-Acetyl-L-homoserine → H+ + L-Methionine + Acetate in the cytosol. O-acetyl-L-homoserine:methanethiol 3-amino-3-carboxypropyltransferase (EC 2.5.1.49), encoded by EGBHEG_14115 or EGBHEG_16955 or EGBHEG_23870 or EGBHEG_23875.
- O-Acetyl-L-homoserine + H2S → Acetate + Homocysteine in the cytosol. O-acetyl-L-homoserine:hydrogen sulfide S-(3-amino-3-carboxypropyl)transferase (EC 2.5.1.49), encoded by EGBHEG_14115 or EGBHEG_16955 or EGBHEG_23870 or EGBHEG_23875.
- O-Acetyl-L-serine + H2S2O3 + trdrd → H+ + Acetate + L-Cysteine + Sulfite + trdox in the cytosol. O3-acetyl-L-serine:thiosulfate 2-amino-2-carboxyethyltransferase (reducing, L-cysteine-forming) (EC 2.5.1.49), encoded by EGBHEG_09460 or EGBHEG_14115 or EGBHEG_16955 or EGBHEG_23870 or EGBHEG_23875 or EGBHEG_25830 or EGBHEG_25980.

Genes: EGBHEG_14115, EGBHEG_16955, EGBHEG_23870, EGBHEG_23875, EGBHEG_09460, EGBHEG_25830, EGBHEG_25980

Subsystem: L-homocysteine biosynthesis